One subsystem of blankName (saracardoso/Metabolic_Models), a genome-scale metabolic model of Homo sapiens: 106 reactions and 109 genes.

1. MAR03940, EC 1.14.16.1
   O2 + phenylalanine + tetrahydrobiopterin → dihydrobiopterin + H2O + tyrosine  (cytosol)
   Genes: PAH
   Evidence: PMID 3298976, 4074362 Closed in the default model.

2. MAR06728, EC 1.14.16.2
   O2 + tetrahydrobiopterin + tyrosine → dihydrobiopterin + H2O + L-dopa  (cytosol)
   Genes: TH Closed in the default model.

3. MAR06730, EC 2.1.1.6
   L-dopa + SAM → 3-O-methyldopa + H+ + SAH  (cytosol)
   Genes: COMT or LRRC51 or TOMT
   Evidence: PMID 12075857

4. MAR06731, EC 4.1.1.28
   H+ + L-dopa → CO2 + dopamine  (cytosol)
   Genes: DDC

5. MAR06738
   H2O + salsolinol-1-carboxylate ⇌ dopamine + pyruvate  (cytosol)
   Evidence: PMID 10556560, 10556560, 8891914, 8891914, 8891914, 10556560

6. MAR06741, EC 1.14.17.1
   ascorbate + dopamine + O2 → dehydroascorbic acid + H2O + noradrenaline  (cytosol)
   Genes: DBH

7. MAR06742
   4,6,7-trihydroxy-1,2,3,4-tetrahydroisoquinoline + H2O ⇌ formaldehyde + noradrenaline  (cytosol)
   Evidence: PMID 8891913

8. MAR06743, EC 2.1.1.28
   noradrenaline + SAM → adrenaline + H+ + SAH  (cytosol)
   Genes: PNMT Closed in the default model.

9. MAR06745, EC 1.4.3.4
   adrenaline + H2O + O2 → 3,4-dihydroxymandelaldehyde + H2O2 + methylamine  (cytosol)
   Genes: MAOB or MAOA

10. MAR06753, EC 1.2.1.5
   3,4-dihydroxymandelaldehyde + H2O + NAD+ → 3,4-dihydroxymandelate + 2 H+ + NADH  (cytosol)
   Genes: ALDH3B1 or ALDH3A1 or ALDH3B2 or ALDH1A3
   Evidence: PMID 10424772, 11958479, 3466164 Closed in the default model.

11. MAR06755, EC 2.1.1.6
   3,4-dihydroxymandelate + SAM ⇌ H+ + SAH + vanillylmandelate  (cytosol)
   Genes: COMT or LRRC51 or TOMT

12. MAR06754, EC 1.2.1.5
   3,4-dihydroxymandelaldehyde + H2O + NADP+ → 3,4-dihydroxymandelate + 2 H+ + NADPH  (cytosol)
   Genes: ALDH3B1 or ALDH3A1 or ALDH3B2 or ALDH1A3
   Evidence: PMID 11790142, 12604221

13. MAR06756, EC 1.1.1.1
   3,4-dihydroxymandelaldehyde + H+ + NADH ⇌ 3,4-dihydroxyphenylethyleneglycol + NAD+  (cytosol)
   Genes: ADHFE1 or ADH6 or ADH1A or ADH7 or ADH1B or ADH5 or ADH4 or ADH1C

14. MAR06746, EC 2.1.1.6
   adrenaline + SAM → H+ + L-metanephrine + SAH  (cytosol)
   Genes: COMT or LRRC51 or TOMT

15. MAR06747, EC 1.4.3.4
   H2O + L-metanephrine + O2 → 3-methoxy-4-hydroxyphenylglycolaldehyde + H2O2 + methylamine  (cytosol)
   Genes: MAOB or MAOA Closed in the default model.

16. MAR06748, EC 1.2.1.5
   3-methoxy-4-hydroxyphenylglycolaldehyde + H2O + NAD+ → 2 H+ + NADH + vanillylmandelate  (cytosol)
   Genes: ALDH3B1 or ALDH3A1 or ALDH3B2 or ALDH1A3
   Evidence: PMID 17379813, 18621017 Closed in the default model.

17. MAR06749, EC 1.2.1.5
   3-methoxy-4-hydroxyphenylglycolaldehyde + H2O + NADP+ → 2 H+ + NADPH + vanillylmandelate  (cytosol)
   Genes: ALDH3B1 or ALDH3A1 or ALDH3B2 or ALDH1A3
   Evidence: PMID 17379813, 18621017 Closed in the default model.

18. MAR06750, EC 2.1.1.6
   noradrenaline + SAM → H+ + normetanephrine + SAH  (cytosol)
   Genes: COMT or LRRC51 or TOMT

19. MAR06751, EC 1.4.3.4
   H2O + normetanephrine + O2 → 3-methoxy-4-hydroxyphenylglycolaldehyde + H+ + H2O2 + NH3  (cytosol)
   Genes: MAOB or MAOA Closed in the default model.

20. MAR06752, EC 1.4.3.4
   H2O + noradrenaline + O2 → 3,4-dihydroxymandelaldehyde + H+ + H2O2 + NH3  (cytosol)
   Genes: MAOB or MAOA

21. MAR06758, EC 1.4.3.4, 1.4.3.6, 1.4.3.21, 1.4.3.22
   dopamine + H2O + O2 → 3,4-dihydroxyphenylacetaldehyde + H+ + H2O2 + NH3  (cytosol)
   Genes: AOC1 or MAOB or AOC3 or AOC2 or MAOA

22. MAR06760, EC 1.2.1.5
   3,4-dihydroxyphenylacetaldehyde + H2O + NAD+ → 3,4-dihydroxyphenylacetate + 2 H+ + NADH  (cytosol)
   Genes: ALDH3B1 or ALDH3A1 or ALDH3B2 or ALDH1A3 Closed in the default model.

23. MAR06762, EC 2.1.1.6
   3,4-dihydroxyphenylacetate + SAM → H+ + homovanillate + SAH  (cytosol)
   Genes: COMT or LRRC51 or TOMT

24. MAR06761, EC 1.2.1.5
   3,4-dihydroxyphenylacetaldehyde + H2O + NADP+ → 3,4-dihydroxyphenylacetate + 2 H+ + NADPH  (cytosol)
   Genes: ALDH3B1 or ALDH3A1 or ALDH3B2 or ALDH1A3 Closed in the default model.

25. MAR06763, EC 2.1.1.6
   dopamine + SAM → 3-methoxytyramine + H+ + SAH  (cytosol)
   Genes: COMT or LRRC51 or TOMT

26. MAR06764, EC 1.4.3.4
   3-methoxytyramine + H2O + O2 → 3-methoxy-4-hydroxyphenylacetaldehyde + H+ + H2O2 + NH3  (cytosol)
   Genes: MAOB or MAOA Closed in the default model.

27. MAR06766, EC 1.2.1.5
   3-methoxy-4-hydroxyphenylacetaldehyde + H2O + NAD+ → 2 H+ + homovanillate + NADH  (cytosol)
   Genes: ALDH3B1 or ALDH3A1 or ALDH3B2 or ALDH1A3
   Evidence: PMID 17379813, 18621017 Closed in the default model.

28. MAR06767, EC 1.2.1.5
   3-methoxy-4-hydroxyphenylacetaldehyde + H2O + NADP+ → 2 H+ + homovanillate + NADPH  (cytosol)
   Genes: ALDH3B1 or ALDH3A1 or ALDH3B2 or ALDH1A3
   Evidence: PMID 1898068 Closed in the default model.

29. MAR06765
   3-methoxytyramine + acetaldehyde → H2O + N-methylsalsolinol  (cytosol)
   Evidence: PMID 8891913, 10556560, 8891913, 8891913, 10556560, 10556560 Closed in the default model.

30. MAR06808, EC 1.11.1.7
   dopamine + H2O2 → dopamine-O-quinone + 2 H2O  (cytosol)
   Genes: PRDX6 or EPX or PXDN or PXDNL or LPO
   Evidence: PMID 9164836 Closed in the default model.

31. MAR06813, EC 1.11.1.7, 1.11.1.8, 1.11.2.2
   dopamine-O-quinone + H2O2 → dopaminochrome + H+ + 2 H2O  (cytosol)
   Genes: MPO or TPO or PRDX6 or EPX or LPO Closed in the default model.

32. MAR06817, EC 1.6.5.5
   dopaminochrome + H+ + NADPH ⇌ leukoaminochrome + NADP+  (cytosol)
   Genes: CRYZ
   Evidence: PMID 9164836

33. MAR06729, EC 1.14.18.1
   2 H+ + O2 + tyrosine → H2O + L-dopa  (cytosol)
   Genes: TYR Closed in the default model.

34. MAR06768, EC 2.6.1.1, 2.6.1.5, 2.6.1.57
   AKG + tyrosine → 4-hydroxyphenylpyruvate + glutamate  (cytosol)
   Genes: GOT1 or GOT2 or TAT
   Evidence: PMID 15865, 3207426, 4396841, 7719646, 7999802 Closed in the default model.

35. MAR06772, EC 1.13.11.27
   4-hydroxyphenylpyruvate + O2 → CO2 + homogentisate  (cytosol)
   Genes: HPD
   Evidence: PMID 2014797, 3037254, 4627454 Closed in the default model.

36. MAR06774, EC 1.13.11.5
   homogentisate + O2 → 4-maleylacetoacetate + H+  (cytosol)
   Genes: HGD
   Evidence: PMID 7705358, 9244427

37. MAR06776, EC 5.2.1.2
   4-maleylacetoacetate → fumarylacetoacetate  (cytosol)
   Genes: GSTZ1

38. MAR06778, EC 3.7.1.2
   fumarylacetoacetate + H2O → acetoacetate + fumarate + H+  (cytosol)
   Genes: FAH
   Evidence: PMID 8364576

39. MAR06782, EC 1.1.1.222, 1.1.1.237
   4-hydroxyphenylpyruvate + H+ + NADH → 4-hydroxyphenyllactate + NAD+  (cytosol)

40. MAR06783
   4-hydroxyphenyllactate → 4-coumarate + H2O  (cytosol)

41. MAR06784, EC 6.2.1.12
   4-coumarate + ATP + CoA → 4-coumaroyl-CoA + AMP + PPi  (cytosol)

42. MAR06785
   4-coumaroyl-CoA + CoA + H2O + NAD+ → 4-hydroxybenzoyl-CoA + acetyl-CoA + H+ + NADH  (cytosol)

43. MAR06786, EC 3.1.2.23
   4-hydroxybenzoyl-CoA + H2O → 4-hydroxybenzoate + CoA + H+  (cytosol)

44. MAR04222, EC 2.6.1.7
   4-hydroxy-2-quinolinecarboxylic acid + glutamate + H2O ⇌ AKG + kynurenine  (cytosol)
   Genes: AADAT or KYAT3 or KYAT1
   Evidence: PMID 10756023, 10756023

45. MAR04244, EC 2.6.1.7
   3-hydroxy-L-kynurenine + AKG → 4-(2-amino-3-hydroxyphenyl)-2,4-dioxobutanoate + glutamate  (cytosol)
   Genes: AADAT or KYAT3 or KYAT1
   Evidence: PMID 1017797 Closed in the default model.

46. MAR04245
   4-(2-amino-3-hydroxyphenyl)-2,4-dioxobutanoate → H2O + xanthurenate  (cytosol)
   Evidence: PMID 18124509, 6027578 Closed in the default model.

47. MAR04246, EC 2.6.1.7
   3-hydroxy-L-kynurenine + AKG ⇌ glutamate + H2O + xanthurenate  (cytosol)
   Genes: AADAT or KYAT3 or KYAT1
   Evidence: PMID 10559215, 8908429

48. MAR06725, EC 2.6.1.1, 2.6.1.5, 2.6.1.57
   AKG + phenylalanine → glutamate + phenylpyruvate  (cytosol)
   Genes: GOT1 or GOT2 or TAT Closed in the default model.

49. MAR06726, EC 1.13.11.27
   O2 + phenylpyruvate → 2-hydroxyphenylacetate + CO2  (cytosol)
   Genes: HPD

50. MAR04220, EC 1.14.13.9
   3-hydroxy-L-kynurenine + H2O + NADP+ ⇌ H+ + kynurenine + NADPH + O2  (cytosol)
   Genes: KMO

51. MAR04224, EC 3.7.1.3
   H2O + kynurenine → alanine + anthranilate + H+  (cytosol)
   Genes: KYNU
   Evidence: PMID 12850267, 2243296, 2732805, 377059, 501446, 6027578, 6466295

52. MAR06720
   2 H+ + kynurenine + UDP-glucuronate → 3-hydroxykynurenine-O-beta-D-glucoside + UDP  (cytosol)

53. MAR06721, EC 3.5.4.-
   3-hydroxykynurenine-O-beta-D-glucoside + NADH → 4-(2-amino-3-hydroxyphenyl)-4-oxobutanoic acid-O-glucoside + NAD+ + NH3  (cytosol)
   Evidence: PMID 10409626

54. MAR06770, EC 1.4.3.2
   H2O + O2 + tyrosine → 4-hydroxyphenylpyruvate + H+ + H2O2 + NH3  (cytosol)
   Genes: IL4I1
   Evidence: PMID 15865, 3207426, 4396841, 7719646, 7999802

55. MAR06787, EC 4.1.1.28
   H+ + tyrosine → CO2 + tyramine  (cytosol)
   Genes: DDC

56. MAR06789, EC 1.4.3.4, 1.4.3.21
   H2O + O2 + tyramine → 4-hydroxyphenylacetaldehyde + H+ + H2O2 + NH3  (cytosol)
   Genes: AOC1 or MAOB or AOC3 or AOC2 or MAOA

57. MAR06790, EC 1.2.1.5
   4-hydroxyphenylacetaldehyde + H2O + NAD+ → 4-hydroxyphenylacetate + 2 H+ + NADH  (cytosol)
   Genes: ALDH3B1 or ALDH3A1 or ALDH3B2 or ALDH1A3 Closed in the default model.

58. MAR06791, EC 1.2.1.5
   4-hydroxyphenylacetaldehyde + H2O + NADP+ → 4-hydroxyphenylacetate + 2 H+ + NADPH  (cytosol)
   Genes: ALDH3B1 or ALDH3A1 or ALDH3B2 or ALDH1A3

59. MAR06874, EC 1.14.18.1
   O2 + tyrosine → H2O + L-dopaquinone  (cytosol)
   Genes: TYR Closed in the default model.

60. MAR06876
   2-carboxy-2,3-dihydro-5,6-dihydroxyindole + L-dopaquinone → L-dopa + L-dopachrome  (cytosol)
   Evidence: PMID 11744399 Closed in the default model.

61. MAR06888, EC 5.3.3.12
   L-dopachrome → 5,6-dihydroxyindole-2-carboxylate  (cytosol)
   Genes: DCT Closed in the default model.

62. MAR04214, EC 1.13.11.11, 1.13.11.52
   O2 + tryptophan → L-formylkynurenine  (cytosol)
   Genes: IDO1 or TDO2 or IDO2
   Evidence: PMID 10564724, 446865, 7514170

63. MAR04216, EC 3.5.1.49, 3.5.1.9
   H2O + L-formylkynurenine → formate + H+ + kynurenine  (cytosol)
   Genes: AFMID Closed in the default model.

64. MAR04218, EC 3.7.1.3
   H2O + L-formylkynurenine → alanine + formylanthranilate + H+  (cytosol)
   Genes: KYNU
   Evidence: PMID 11354681, 162555, 17334708, 1772066

65. MAR04219, EC 3.5.1.9
   formylanthranilate + H2O → anthranilate + formate + H+  (cytosol)
   Genes: AFMID
   Evidence: PMID 4140137, 4190298

66. MAR04225, EC 3.7.1.3
   3-hydroxy-L-kynurenine + H2O → 3-hydroxyanthranilate + alanine  (cytosol)
   Genes: KYNU

67. MAR04231, EC 4.1.1.45
   2-amino-3-carboxymuconate semialdehyde + H+ → 2-aminomuconate semialdehyde + CO2  (cytosol)
   Genes: ACMSD
   Evidence: PMID 12140278

68. MAR04232
   2-aminomuconate semialdehyde ⇌ H+ + H2O + picolinic acid  (cytosol)
   Evidence: PMID 9291104

69. MAR04233, EC 1.2.1.32
   2-aminomuconate semialdehyde + H2O + NAD+ → 2-aminomuconate + 2 H+ + NADH  (cytosol) Closed in the default model.

70. MAR04235, EC 1.5.1.-
   2-aminomuconate + H2O + NADPH → 2-oxoadipate + NADP+ + NH3  (cytosol) Closed in the default model.

71. MAR04242, EC 1.3.8.6
   glutaryl-CoA + H+ + ubiquinone → CO2 + crotonyl-CoA + ubiquinol  (mitochondria)
   Genes: GCDH
   Evidence: PMID 3081514

72. MAR04243, EC 1.3.8.6
   FAD + glutaryl-CoA + H+ → CO2 + crotonyl-CoA + FADH2  (mitochondria)
   Genes: GCDH

73. MAR06707, EC 4.1.1.28
   H+ + tryptophan → CO2 + tryptamine  (cytosol)
   Genes: DDC

74. MAR06713, EC 1.4.3.4, 1.4.3.22
   H2O + O2 + tryptamine → H+ + H2O2 + indole-3-acetaldehyde + NH3  (cytosol)
   Genes: AOC1 or MAOB or MAOA

75. MAR06714, EC 1.2.1.3
   H2O + indole-3-acetaldehyde + NAD+ → 2 H+ + indoleacetate + NADH  (cytosol)
   Genes: ALDH3A2 or ALDH2 or ALDH1B1 or ALDH9A1 or ALDH7A1

76. MAR06716, EC 1.13.11.52
   5-hydroxy-L-tryptophan + O2 → 5-hydroxy-N-formylkynurenine  (cytosol)
   Genes: IDO1 or IDO2

77. MAR06717, EC 3.5.1.9
   5-hydroxy-N-formylkynurenine + H2O → 5-hydroxykynurenine + formate + H+  (cytosol)
   Genes: AFMID

78. MAR06718, EC 4.1.1.28
   5-hydroxykynurenine + H+ → 5-hydroxykynurenamine + CO2  (cytosol)
   Genes: DDC

79. MAR06719, EC 1.4.3.4
   5-hydroxykynurenamine + O2 → 4,6-dihydroxyquinoline + H+ + H2O2 + NH3  (cytosol)
   Genes: MAOB or MAOA

80. MAR06734
   H2O + salsolinol → acetaldehyde + dopamine  (cytosol)
   Evidence: PMID 8891913, 10556560, 8891913, 10556560, 8891913, 10556560 Closed in the default model.

81. MAR06736, EC 2.1.1.6
   salsolinol + SAM → H+ + N-methylsalsolinol + SAH  (cytosol)
   Genes: COMT or LRRC51 or TOMT
   Evidence: PMID 10556560, 8891913, 10556560, 8891913, 10556560, 8891913, 10556560, 8891913

82. MAR06740, EC 4.1.1.28
   salsolinol-1-carboxylate → 1,2-dehydrosalsolinol + CO2 + 2 H+  (cytosol)
   Genes: DDC
   Evidence: PMID 10556560, 8891913, 10556560, 8891913, 10556560, 8891913, 10556560, 8891913

83. MAR06807
   6,7-dihydroxy-1,2,3,4-tetrahydroisoquinoline + H2O → dopamine + formaldehyde  (cytosol)
   Evidence: PMID 8891913 Closed in the default model.

84. MAR06811, EC 2.5.1.18
   5-S-glutathionyl-dopamine → dopamine-O-quinone + GSH  (cytosol)
   Genes: MGST1 or GSTO2 or GSTP1 or MGST2 or GSTT2 or GSTZ1 or GSTT2B or GSTM1 or GSTM5 or GSTM3 or MGST3 or GSTO1 or HPGDS or GSTM4 or GSTA4 or GSTA3 or GSTA5 or GSTK1 or GSTM2 or GSTA1 or GSTA2
   Evidence: PMID 9164836, 10903891 Closed in the default model.

85. MAR06849, EC 1.97.1.10
   3,5-diiodo-L-thyronine + NADPH ⇌ 3-monoiodo-L-thyronine + iodide + NADP+  (endoplasmic reticulum)
   Genes: DIO2 or DIO1

86. MAR06841, EC 1.97.1.10
   3,5-diiodo-L-thyronine + iodide + NADP+ ⇌ NADPH + triiodothyronine  (endoplasmic reticulum)
   Genes: DIO2 or DIO1

87. MAR06875
   2-carboxy-2,3-dihydro-5,6-dihydroxyindole + H+ → L-dopaquinone  (cytosol)
   Evidence: PMID 11744399 Closed in the default model.

88. MAR06877
   5-S-cysteinyldopa → cysteine + L-dopaquinone  (cytosol)
   Evidence: PMID 8931873, 8819121, 8819121, 8931873, 8819121, 8931873 Closed in the default model.

89. MAR06883, EC 2.5.1.18
   5-S-glutathionyl-L-dopa → GSH + L-dopaquinone  (cytosol)
   Genes: MGST1 or GSTO2 or GSTP1 or MGST2 or GSTT2 or GSTZ1 or GSTT2B or GSTM1 or GSTM5 or GSTM3 or MGST3 or GSTO1 or HPGDS or GSTM4 or GSTA4 or GSTA3 or GSTA5 or GSTK1 or GSTM2 or GSTA1 or GSTA2
   Evidence: PMID 10903891, 10903891, 10903891, 10903891 Closed in the default model.

90. MAR07628, EC 1.11.1.7
   O2 + phenylalanine → 2-phenylacetamide + CO2 + H2O  (cytosol)
   Genes: PRDX6 or EPX or PXDN or PXDNL or LPO Closed in the default model.

91. MAR07756, EC 3.5.1.4
   2-phenylacetamide + H2O → H+ + NH3 + phenylacetate  (cytosol)
   Genes: FAAH2 Closed in the default model.

92. MAR08794
   ATP + CoA + phenylacetate → AMP + phenylacetyl-CoA + PPi  (cytosol)

93. MAR08795
   glutamine + phenylacetyl-CoA → CoA + phenylacetylglutamine  (cytosol)

94. MAR08796, EC 2.3.1.13
   glycine + phenylacetyl-CoA → CoA + H+ + phenylacetylglycine  (cytosol)
   Genes: GLYAT Closed in the default model.

95. MAR08539, EC 1.14.16.1
   O2 + phenylalanine + tetrahydrobiopterin → 4alpha-hydroxytetrahydrobiopterin + tyrosine  (cytosol)
   Genes: PAH Closed in the default model.

96. MAR06826, EC 1.97.1.10, 1.97.1.11
   3,3-diiodo-L-thyronine + iodide + NADP+ → NADPH + triiodothyronine  (cytosol)
   Genes: DIO3 or DIO2 or DIO1 Closed in the default model.

97. MAR06854, EC 1.97.1.10
   iodide + NADP+ + triiodothyronine ⇌ NADPH + thyroxine  (cytosol)
   Genes: DIO2 or DIO1

98. MAR06829, EC 2.8.2.-
   3,3-diiodo-L-thyronine + PAPS → 3,3-diiodo-L-thyronine-4-O-sulfate + H+ + PAP  (cytosol)
   Genes: NDST1 or UST or CHST10 or CHST8 or SULT4A1 or CHST5 or HS6ST1 or NDST4 or CHST4 or CHST7 or HS2ST1 or CHST9 or GAL3ST2 or NDST3 or NDST2 or HS6ST2 or SULT1B1 or CHST2 or GAL3ST3 or CHST6 or HS6ST3 or GAL3ST4 or SULT1C4 or SULT1C2
   Evidence: PMID 10199779, 9463486, 8767510, 11397879, 12039030

99. MAR06831, EC 3.1.6.2
   3,3-diiodo-L-thyronine-4-O-sulfate + H2O → 3,3-diiodo-L-thyronine + H+ + sulfate  (cytosol)
   Genes: STS
   Evidence: PMID 8767510, 2765556, 7263841, 11861502, 3988241

100. MAR06834, EC 1.97.1.10
   3,3-diiodo-L-thyronine + iodide + NADP+ → NADPH + reverse triiodthyronine  (cytosol)
   Genes: DIO2 or DIO1 Closed in the default model.

101. MAR06838, EC 2.8.2.-
   PAPS + reverse triiodthyronine → 3,5,3-triiodothyronine-4-sulfate + H+ + PAP  (cytosol)
   Genes: SULT1B1 or SULT1C2
   Evidence: PMID 10199779, 9463486, 8767510, 11397879, 12039030

102. MAR06839, EC 3.1.6.2
   3,5,3-triiodothyronine-4-sulfate + H2O → H+ + reverse triiodthyronine + sulfate  (cytosol)
   Genes: STS
   Evidence: PMID 3988241, 8767510, 2765556, 7263841, 11861502

103. MAR06844, EC 2.8.2.-
   3,5-diiodo-L-thyronine + PAPS → 3,5-diiodo-L-thyronine-4-O-sulfate + H+ + PAP  (cytosol)
   Genes: SULT1B1 or SULT1C2
   Evidence: PMID 10199779, 9463486, 8767510, 11397879, 12039030

104. MAR06845, EC 3.1.6.2
   3,5-diiodo-L-thyronine-4-O-sulfate + H2O → 3,5-diiodo-L-thyronine + H+ + sulfate  (cytosol)
   Genes: STS
   Evidence: PMID 3988241, 8767510, 2765556, 7263841, 11861502

105. MAR06850, EC 2.8.2.-
   3-monoiodo-L-thyronine + PAPS → 3-monoiodo-L-thyronine-4-O-sulfate + H+ + PAP  (cytosol)
   Genes: SULT1B1 or SULT1C2
   Evidence: PMID 10199779, 9463486, 8767510, 11397879, 12039030

106. MAR06851, EC 3.1.6.2
   3-monoiodo-L-thyronine-4-O-sulfate + H2O → 3-monoiodo-L-thyronine + H+ + sulfate  (cytosol)
   Genes: STS
   Evidence: PMID 3988241, 8767510, 2765556, 7263841, 11861502

Subsystem: Phenylalanine, tyrosine and tryptophan biosynthesis